AGORA2 Acinetobacter baumannii NIPH 329: Glutathione metabolism
Organism: Acinetobacter baumannii NIPH 329
7 reactions and 11 genes.

reaction | equation | compartment | EC | gene rule | PMID
5GLUP5T1: (5-Glutamyl)-peptide:amino-acid 5-glutamyltransferase | L-3-Cyanoalanine + L-glutamate + H+ ⇌ gamma-Glutamyl-beta-cyanoalanine + H2O | cytosol | 2.3.2.2 | F919_RS17775 | -
5GLUP5T2: (5-Glutamyl)-peptide:amino-acid 5-glutamyltransferase | L-3-Cyanoalanine + L-glutamate + 2 H+ → gamma-Glutamyl-3-aminopropiononitrile + CO2 + H2O | cytosol | 2.3.2.2 | F919_RS17775 | -
AMPTASECG: Alanyl Aminopeptidase (Cys-Gly) | L-cysteinylglycine + H2O → L-cysteine + Glycine | cytosol | 3.4.11.1, 3.4.11.2, 3.4.11.23, 3.4.13.-, 3.4.13.18 | (F919_RS11870 or F919_RS09585) or F919_RS20935 or (F919_RS09430 or F919_RS10830) or F919_RS09825 | -
GLUCYS: Gamma-Glutamylcysteine Synthetase | ATP + L-cysteine + L-glutamate → ADP + gamma-L-Glutamyl-L-cysteine + H+ + phosphate | cytosol | 6.3.2.2 | F919_RS04835 | -
GTHS: Glutathione Synthetase | ATP + gamma-L-Glutamyl-L-cysteine + Glycine → ADP + Reduced glutathione + H+ + phosphate | cytosol | 6.3.2.3 | F919_RS04990 | -
GTHP: Glutathione Peroxidase | 2 Reduced glutathione + Hydrogen peroxide → Oxidized glutathione + 2 H2O | cytosol | 1.11.1.9 | F919_RS14545 or F919_RS21220 | -
GGTA: Gamma-glutamyltransferase | L-cysteinylglycine + L-glutamate → Reduced glutathione + H2O | cytosol | 2.3.2.2 | F919_RS17775 | -

Genes: F919_RS17775, F919_RS11870, F919_RS09585, F919_RS20935, F919_RS09430, F919_RS10830, F919_RS09825, F919_RS04835, F919_RS14545, F919_RS21220, F919_RS04990